One subsystem of R_intestinalis (behzadk/ParaGEM), a genome-scale metabolic model of an organism or community that the file does not name: 7 reactions and 5 genes.
The model file names no subsystems; reactions are grouped by the subsystem or pathway that their identifiers have in BiGG, VMH, KEGG or MetaCyc, so a group may be only a fragment of its pathway.

1. Dihydroxy acid dehydratase  2 3 dihydroxy 3 methylpentanoate
   (R)-2,3-Dihydroxy-3-methylpentanoate -> H2O + R 2 Oxo 3 methylpentanoate  (cytosol)
   Genes: EEV00815_1

2. Isoleucine dehydrogenase, EC 1.4.1.20, 1.4.1.9
   H2O + L-Isoleucine + NAD+ <-> H+ + NADH + Ammonium + R 2 Oxo 3 methylpentanoate  (cytosol)

3. Imidazole glycerol 3 phosphate synthase, EC 2.4.2.-, 4.1.3.-, 4.3.2.
   L-Glutamine + 5-[(5-phospho-1-deoxyribulos-1-ylamino)methylideneamino]-1-(5-phosphoribosyl)imidazole-4-carboxamide -> 5-Amino-1-(5-Phospho-D-ribosyl)imidazole-4-carboxamide + D-erythro-1-(Imidazol-4-yl)glycerol 3-phosphate + L-Glutamate + 2 H+  (cytosol)
   Genes: EEV00771_1

4. Histidinol phosphate transaminase, EC 2.6.1.9
   L-Glutamate + 3-(Imidazol-4-yl)-2-oxopropyl phosphate -> 2-Oxoglutarate + H+ + L-Histidinol phosphate  (cytosol)
   Genes: EEV02451_1

5. Phosphoribosyl AMP cyclohydrolase, EC 3.5.4.19
   H+ + H2O + 1-(5-Phosphoribosyl)-AMP -> 1-(5-Phosphoribosyl)-5-[(5-phosphoribosylamino)methylideneamino]imidazole-4-carboxamide  (cytosol)
   Genes: EEV02127_1

6. O succinylhomoserine lyase  methanethiol, EC 4.2.99.9
   O-Succinyl-L-homoserine + Methanethiol -> H+ + L-Methionine + Succinate  (cytosol)

7. Tryptophanase  L cysteine, EC 4.4.1.1, 4.4.1.28, 4.4.1.8
   L-Cysteine + H2O -> H+ + Hydrogen sulfide + Ammonium + Pyruvate  (cytosol)
   Genes: EEV00219_1

Genes: EEV00815_1, EEV02451_1, EEV00771_1, EEV02127_1, EEV00219_1

Subsystem: Amino acids and related molecules